One subsystem of Path2Models BMID000000142225, a genome-scale metabolic model of Listeria monocytogenes serotype 4b str. LL195: 7 reactions and 8 genes.
The model assigns no subsystems; reactions are grouped by the KEGG pathway of their KEGG reaction, so a group may be only a fragment of its pathway. Arrows are two-way because the pipeline did not curate directions.

1. Hydrogen selenide:NADP+ oxidoreductase, EC 1.8.1.2, 1.8.1.9
   2 H(+) + 3 H2O + 3 NADP(+) + hydrogen selenide ⇌ 5 H(+) + selenous acid + 3 NADPH  (intracellular)
   Genes: BN389_19870 or BN389_23580 or BN389_24410

2. Selenomethionine:tRNAMet ligase (AMP-forming), EC 6.1.1.10
   diphosphate(3-) + AMP + Sem-tRNA(Met) ⇌ L-selenomethionine + ATP + tRNA(Met)  (intracellular)
   Genes: BN389_01900

3. 5-methyltetrahydropteroyltri-L-glutamate:L-selenohomocysteine Se-methyltransferase, EC 2.1.1.13, 2.1.1.14
   5 H(+) + L-selenomethionine + tetrahydropteroyltri-L-glutamate(4-) ⇌ 5 H(+) + selenohomocysteine + 5-methyltetrahydropteroyltri-L-glutamate(4-)  (intracellular)
   Genes: BN389_17090

4. Selenocystathionine L-homocysteine-lyase (deaminating), EC 4.4.1.8
   2 H(+) + NH4(+) + pyruvate + selenohomocysteine ⇌ 2 H(+) + L-selenocystathionine + H2O  (intracellular)
   Genes: BN389_17070 or BN389_23350

5. L-selenocysteine selenide-lyase (L-alanine-forming), EC 4.4.1.16
   H(+) + L-alanine zwitterion + an oxidized electron acceptor + hydrogen selenide ⇌ AH2 + L-selenocysteine zwitterion  (intracellular)
   Genes: BN389_23760

6. Se-methyl-L-selenocysteine methaneselenol-lyase (deaminating; pyruvate-forming), EC 4.4.1.16
   H2O + Se-methyl-L-selenocysteine zwitterion ⇌ NH4(+) + pyruvate + methylselenol  (intracellular)
   Genes: BN389_23760

7. methaneselenol:NADP+ oxidoreductase, EC 1.8.1.9
   2 H2O + 2 NADP(+) + methylselenol ⇌ 2 H(+) + Methylselenic acid + 2 NADPH  (intracellular)
   Genes: BN389_19870 or BN389_23580 or BN389_24410

Subsystem: Selenocompound metabolism